A KEGG organism pathway
Organism: Sinorhizobium meliloti 2011 (Prokaryotes > Bacteria > Alphaproteobacteria > Sinorhizobium)
Genes are placed on KEGG's reference pathway by orthology. The organism may not use every step.

Reactions
- Digalactosylceramide => Galactosylceramide. Digalactosylceramide + H2O <=> Galactosylceramide + D-Galactose (R04019, EC 3.2.1.22). Catalysed by alpha-galactosidase: agaL2 (SM2011_b21643), melA (SM2011_b21648).
- Lactosylceramide => Glucosylceramide. Lactosylceramide + H2O <=> Glucosylceramide + D-Galactose (R03355, EC 3.2.1.23). Catalysed by beta-galactosidase: lacZ1 (SM2011_b21655).
- Gangliotriaosylceramide-II3 sulfate => Lactosylceramide sulfate. Gangliotriaosylceramide-II3 sulfate + H2O <=> Lactosylceramide sulfate + N-Acetyl-D-galactosamine (R12963, EC 3.2.1.52). Catalysed by hexosaminidase: hexA (SM2011_b21160).
- Globoside => alpha-D-Galactosyl-(1->4)-beta-D-galactosyl-(1->4)-beta-D-glucosyl-(1<->1)-ceramide. alpha-D-Galactosyl-(1->4)-beta-D-galactosyl-(1->4)-beta-D-glucosyl-(1<->1)-ceramide + N-Acetyl-D-galactosamine <=> Globoside + H2O (R04184, EC 3.2.1.52). Catalysed by hexosaminidase: hexA.
- alpha-D-Galactosyl-(1->4)-beta-D-galactosyl-(1->4)-beta-D-glucosyl-(1<->1)-ceramide => Lactosylceramide. alpha-D-Galactosyl-(1->4)-beta-D-galactosyl-(1->4)-beta-D-glucosyl-(1<->1)-ceramide + H2O <=> D-Galactose + Lactosylceramide (R03618, EC 3.2.1.22). Catalysed by alpha-galactosidase: agaL2, melA.
- N-Acetyl-D-galactosaminyl-(N-acetylneuraminyl)-D-galactosyl-D-glucosylceramide => GM3. N-Acetyl-D-galactosaminyl-(N-acetylneuraminyl)-D-galactosyl-D-glucosylceramide + H2O <=> GM3 + N-Acetyl-D-galactosamine (R04586, EC 3.2.1.52). Catalysed by hexosaminidase: hexA.
- GA2 => Lactosylceramide. GA2 + H2O <=> Lactosylceramide + N-Acetyl-D-galactosamine (R03492, EC 3.2.1.52). Catalysed by hexosaminidase: hexA.

This pathway is Sphingolipid metabolism - Sinorhizobium meliloti 2011.
KEGG pathway smel00600
Class: Metabolism > Lipid metabolism
